One subsystem of scoGEM_before_transporter_addition (Sco-GEM), a genome-scale metabolic model of Streptomyces coelicolor A3(2): 20 reactions and 33 genes.
The model file names no subsystems; reactions are grouped by the subsystem or pathway that their identifiers have in BiGG, VMH, KEGG or MetaCyc, so a group may be only a fragment of its pathway.

reaction | equation | compartment | EC | gene rule | PMID
indole-3-acetamide amidohydrolase;indole-3-acetamide amidase;indoleacetamide hydrolase | H2O + indole-3-acetamide -> indole-3-acetate + Ammonium | cytoplasm | 3.5.1.4 | SCO6344 or SCO7601 | -
3-deoxy-D-arabino-heptulosonate 7-phosphate synthetase | D-Erythrose 4-phosphate + H2O + Phosphoenolpyruvate -> 2-Dehydro-3-deoxy-D-arabino-heptonate 7-phosphate + Phosphate | cytoplasm | 2.5.1.54 | SCO2115 or SCO3210 | -
3-dehydroquinate synthase | 2-Dehydro-3-deoxy-D-arabino-heptonate 7-phosphate -> 3-Dehydroquinate + Phosphate | cytoplasm | 4.2.3.4 | SCO1494 | -
3-dehydroquinate dehydratase, irreversible | 3-Dehydroquinate <-> 3-Dehydroshikimate + H2O | cytoplasm | 4.2.1.10 | SCO1961 | -
shikimate dehydrogenase | 3-Dehydroshikimate + H+ + NADPH -> NADP+ + Shikimate | cytoplasm | 1.1.1.25 | SCO1498 | -
shikimate kinase | ATP + Shikimate <-> ADP + H+ + Shikimate 5-phosphate | cytoplasm | 2.7.1.71 | SCO1495 | -
3-phosphoshikimate 1-carboxyvinyltransferase | Phosphoenolpyruvate + Shikimate 5-phosphate <-> 5-O-(1-Carboxyvinyl)-3-phosphoshikimate + Phosphate | cytoplasm | 2.5.1.19 | SCO5212 or SCO6819 | -
chorismate synthase | 5-O-(1-Carboxyvinyl)-3-phosphoshikimate -> chorismate + Phosphate | cytoplasm | 4.2.3.5 | SCO1496 | -
anthranilate synthase | chorismate + L-Glutamine -> Anthranilate + L-Glutamate + H+ + Pyruvate | cytoplasm | 4.1.3.27 | (SCO3213 and SCO3214) or SCO2043 or SCO2117 | -
anthranilate phosphoribosyltransferase | Anthranilate + 5-Phospho-alpha-D-ribose 1-diphosphate -> Diphosphate + N-(5-Phospho-D-ribosyl)anthranilate | cytoplasm | 2.4.2.18 | SCO2147 or SCO3212 | -
phosphoribosylanthranilate isomerase (irreversible) | N-(5-Phospho-D-ribosyl)anthranilate <-> 1-(2-Carboxyphenylamino)-1-deoxy-D-ribulose 5-phosphate | cytoplasm | 5.3.1.24 | SCO2050 | -
indole-3-glycerol-phosphate synthase | 1-(2-Carboxyphenylamino)-1-deoxy-D-ribulose 5-phosphate + H+ -> C'-(3-Indolyl)-glycerol 3-phosphate + CO2 + H2O | cytoplasm | 4.1.1.48 | SCO2039 or SCO3211 | -
tryptophan synthase (indoleglycerol phosphate) | C'-(3-Indolyl)-glycerol 3-phosphate + L-Serine -> Glyceraldehyde 3-phosphate + H2O + L-Tryptophan | cytoplasm | 4.2.1.20 | SCO2036 and SCO2037 | -
tryptophan synthase (indoleglycerol phosphate) | C'-(3-Indolyl)-glycerol 3-phosphate <-> Glyceraldehyde 3-phosphate + Indole | cytoplasm | 4.2.1.20 | SCO2036 and SCO2037 | -
tryptophan synthase (indole) | Indole + L-Serine -> H2O + L-Tryptophan | cytoplasm | 4.2.1.20 | SCO2036 and SCO2037 | -
phenylalanine transaminase | 2-Oxoglutarate + L-Phenylalanine <-> L-Glutamate + Phenylpyruvate | cytoplasm | 2.6.1.9 | SCO1859 or SCO2053 or SCO3944 or SCO4645 or SCO3658 | -
tyrosine transaminase | 2-Oxoglutarate + L-Tyrosine <-> 3-(4-Hydroxyphenyl)pyruvate + L-Glutamate | cytoplasm | 2.6.1.9 | SCO1859 or SCO2053 or SCO3944 or SCO4645 or SCO3658 | -
chorismate mutase | chorismate <-> Prephenate | cytoplasm | 5.4.99.5 | SCO1762 or SCO2019 or SCO4784 | -
prephenate dehydrogenase | NAD+ + Prephenate -> 3-(4-Hydroxyphenyl)pyruvate + CO2 + NADH | cytoplasm | 1.3.1.12 | SCO1761 or SCO3221 | -
prephenate dehydratase | H+ + Prephenate -> CO2 + H2O + Phenylpyruvate | cytoplasm | 4.2.1.51 | SCO3962 | -

Genes: SCO6344, SCO7601, SCO2147, SCO3212, SCO3213, SCO3214, SCO2043, SCO2117, SCO1762, SCO2019, SCO4784, SCO1496, SCO2115, SCO3210, SCO1494, SCO1961, SCO2039, SCO3211, SCO1859, SCO2053, SCO3944, SCO4645, SCO3658, SCO1761, SCO3221, SCO3962, SCO2050, SCO5212, SCO6819, SCO1498, SCO1495, SCO2036, SCO2037

Subsystem: Tyrosine, Tryptophan, and Phenylalanine Metabolism